Cardiolipin Biosynthesis CL(i-14:0/16:0/i-16:0/24:0) (SMP0235802, PW237547)

Organism: Homo sapiens
Category: Metabolite Pathway / Metabolic

Description
Cardiolipin (CL) is an important component of the inner mitochondrial membrane where it constitutes about 20% of the total lipid composition. It is essential for the optimal function of numerous enzymes that are involved in mitochondrial energy metabolism (Wikipedia). Cardiolipin biosynthesis occurs mainly in the mitochondria, but there also exists an alternative synthesis route for CDP-diacylglycerol that takes place in the endoplasmic reticulum. This second route may supplement this pathway. All membrane-localized enzymes are coloured dark green in the image. First, dihydroxyacetone phosphate (or glycerone phosphate) from glycolysis is used by the cytosolic enzyme glycerol-3-phosphate dehydrogenase [NAD(+)] to synthesize sn-glycerol 3-phosphate. Second, the mitochondrial outer membrane enzyme glycerol-3-phosphate acyltransferase esterifies an acyl-group to the sn-1 position of sn-glycerol 3-phosphate to form 1-acyl-sn-glycerol 3-phosphate (lysophosphatidic acid or LPA). Third, the enzyme 1-acyl-sn-glycerol-3-phosphate acyltransferase converts LPA into phosphatidic acid (PA or 1,2-diacyl-sn-glycerol 3-phosphate) by esterifying an acyl-group to the sn-2 position of the glycerol backbone. PA is then transferred to the inner mitochondrial membrane to continue cardiolipin synthesis. Fourth, magnesium-dependent phosphatidate cytidylyltransferase catalyzes the conversion of PA into CDP-diacylglycerol. Fifth, CDP-diacylglycerol--glycerol-3-phosphate 3-phosphatidyltransferase synthesizes phosphatidylglycerophosphate (PGP). Sixth, phosphatidylglycerophosphatase and protein-tyrosine phosphatase dephosphorylates PGP to form phosphatidylglycerol (PG). Last, cardiolipin synthase catalyzes the synthesis of cardiolipin by transferring a phosphatidyl group from a second CDP-diacylglycerol to PG. It requires a divalent metal cation cofactor.

Reactions among these elements
1. Dihydroxyacetone phosphate + NADH => Glycerol 3-phosphate + NAD; enzyme: Glycerol-3-phosphate dehydrogenase [NAD(+)], cytoplasmic (GPD1)
2. Isotetradecanoyl-CoA + Glycerol 3-phosphate => Coenzyme A + LysoPA(i-14:0/0:0); enzyme: Glycerol-3-phosphate acyltransferase (GPAM)

Proteins
Glycerol-3-phosphate dehydrogenase [NAD(+)], cytoplasmic (GPD1, P21695); 1-Acyl-sn-glycerol-3-phosphate acyltransferase epsilon (AGPAT5, Q9NUQ2); Phosphatidate cytidylyltransferase 2 (CDS2, O95674); CDP-diacylglycerol--glycerol-3-phosphate 3-phosphatidyltransferase, mitochondrial (PGS1, Q32NB8); Phosphatidylglycerophosphatase and protein-tyrosine phosphatase 1 (PTPMT1, Q8WUK0); Cardiolipin synthase (CRLS1, Q9UJA2); Glycerol-3-phosphate acyltransferase

Genes in the diagram
GPAM

Metabolites
Coenzyme A; Cytidine monophosphate; Cytidine triphosphate; Dihydroxyacetone phosphate; Glycerol 3-phosphate; Hydrogen Ion; Isotetradecanoyl-CoA; LysoPA(i-14:0/0:0); NAD; NADH; PG(16:0/16:0); Phosphate; Pyrophosphate; Water

References
PMID 16678169, PMID 21173190, PMID 22409430, PMID 18238778, PMID 16460752, PMID 24549054, PMID 7772607, PMID 14702039, PMID 17974005